Chloroalkane and chloroalkene degradation in Escherichia coli O83:H1 (strain NRG 857C / AIEC)
Subsystem of Path2Models BMID000000142659, a genome-scale metabolic model of Escherichia coli O83:H1 (strain NRG 857C / AIEC). It holds 2 reactions and 4 genes.
The model assigns no subsystems; reactions are grouped by the KEGG pathway of their KEGG reaction, so a group may be only a fragment of its pathway. Arrows are two-way because the pipeline did not curate directions.

1. trans-3-Chloro-2-propene-1-ol:NAD+ oxidoreductase (MNXR15972_i), EC 1.1.1.1
   H(+) + NADH(2-) + trans-3-Chloroallyl aldehyde <=> 3-chloroprop-2-en-1-ol + NAD(+)  (intracellular)
   Genes: NRG857_01685 or NRG857_06370 or NRG857_07330 or NRG857_17860
   KEGG R05233

2. cis-3-chloro-2-propene-1-ol:NAD+ oxidoreductase (MNXR15973_i), EC 1.1.1.1
   H(+) + NADH(2-) + cis-3-Chloroallyl aldehyde <=> cis-3-chloroprop-2-en-1-ol + NAD(+)  (intracellular)
   Genes: NRG857_01685 or NRG857_06370 or NRG857_07330 or NRG857_17860
   KEGG R05234

Genes: NRG857_01685, NRG857_06370, NRG857_07330, NRG857_17860